Reactions with no subsystem in an organism or community that the file does not name
Subsystem of GCF_964246095.1 (pascalaldo/bigg_models_data), a genome-scale metabolic model of an organism or community that the file does not name. It holds 242 reactions and 10 genes.

1. Phosphoadenylyl selenate reductase  thioredoxin
   3'-Phosphoadenylylselenate + Reduced thioredoxin -> 2 H+ + Adenosine 3',5'-bisphosphate + Selenite + Oxidized thioredoxin  (cytosol)
   Genes: CLOINNGCF_964246095_10055 or CLOINNGCF_964246095_17210

2. AMP deaminase
   AMP + H2O -> IMP + Ammonia  (cytosol)
   Genes: CLOINNGCF_964246095_17830

3. Anthranilate synthase (NH3)
   Chorismate + Ammonia -> Anthranilate + H2O + Pyruvate  (cytosol)
   Genes: CLOINNGCF_964246095_09610

4. Pyruvate acetaldehydetransferase (decarboxylating)
   2 H+ + Pyruvate + Thiamine diphosphate -> 2-(alpha-Hydroxyethyl)thiamine diphosphate + CO2  (cytosol)
   Genes: CLOINNGCF_964246095_02345

5. 2-aceto-2-hydroxybutanoate synthase
   2-(alpha-Hydroxyethyl)thiamine diphosphate + 2-Oxobutanoate -> (S)-2-Aceto-2-hydroxybutanoate + H+ + Thiamine diphosphate  (cytosol)
   Genes: CLOINNGCF_964246095_02345

6. Biomass reaction
   0.000223 10-Formyltetrahydrofolate + 0.513689 L-Alanine + 0.000223 S-Adenosyl-L-methionine + 0.295792 L-Arginine + 0.241055 L-Asparagine + 0.241055 L-Aspartate + 54.1248 ATP + 0.005205 Calcium + 0.005205 Chloride + 0.000576 Coenzyme A + 0.0001 Co2+ + 0.133508 CTP + 0.000709 Copper + 0.09158 L-Cysteine + 0.026166 DATP + 0.027017 DCTP + 0.027017 DGTP + 0.026166 DTTP + 0.000223 Flavin adenine dinucleotide oxidized + 0.006715 Fe2+ + 0.007808 Iron (Fe3+) + 0.26316 L-Glutamine + 0.26316 L-Glutamate + 0.612638 Glycine + 0.215096 GTP + 48.6015 H2O + 0.094738 L-Histidine + 0.290529 L-Isoleucine + 0.195193 Potassium + 0.450531 L-Leucine + 0.343161 L-Lysine + 0.153686 L-Methionine + 0.008675 Magnesium + 0.000223 5,10-Methylenetetrahydrofolate + 0.000691 Manganese + 0.0001 Menaquinol 8 + 0.001831 Nicotinamide adenine dinucleotide + 0.000447 Nicotinamide adenine dinucleotide phosphate + 0.185265 L-Phenylalanine + 0.221055 L-Proline + 0.000223 Pyridoxal 5'-phosphate + 0.000223 Riboflavin C17H20N4O6 + 0.215792 L-Serine + 0.004338 Sulfate + 0.000223 5,6,7,8-Tetrahydrofolate + 0.000223 Thiamine diphosphate + 0.253687 L-Threonine + 0.056843 L-Tryptophan + 0.137896 L-Tyrosine + 0.1 Undecaprenyl-diphospho-N-acetylmuramoyl-(N-acetylglucosamine)-L-ala-D-glu-meso-2,6-diaminopimeloyl-D-ala-D-ala + 0.144104 UTP + 0.423162 L-Valine + 0.000341 Zinc -> 53.95 ADP + 53.95 H+ + 53.9457 Phosphate + 0.773903 Diphosphate  (cytosol)

7. Acetolactate synthase
   2-(alpha-Hydroxyethyl)thiamine diphosphate + Pyruvate -> (S)-2-Acetolactate + H+ + Thiamine diphosphate  (cytosol)
   Genes: CLOINNGCF_964246095_02345

8. CTP synthase (NH3)
   ATP + Ammonia + UTP -> ADP + CTP + H+ + Phosphate  (cytosol)
   Genes: CLOINNGCF_964246095_00735

9. Aldose 1 epimerase
   D-Galactose <-> Alpha D galactose  (cytosol)

10. Galactokinase
   Alpha D galactose + ATP -> ADP + Alpha-D-Galactose 1-phosphate + H+  (cytosol)
   Genes: CLOINNGCF_964246095_08720

11. Glutamine synthetase
   ATP + L-Glutamate + Ammonia -> ADP + L-Glutamine + Phosphate  (cytosol)
   Genes: CLOINNGCF_964246095_01665

12. Hydroxymethylbilane synthase
   H2O + 4 Porphobilinogen -> 4 H+ + Hydroxymethylbilane + 4 Ammonia  (cytosol)

13. Metb1 (rev)
   O Acetyl L homoserine + L-Cysteine <-> Acetate + L-Cystathionine + H+  (cytosol)

14. MTAM_1
   5-Formyltetrahydrofolate + H+ <-> H2O + 5,10-Methenyltetrahydrofolate  (cytosol)

15. NADH oxidase, EC 1.6.3.1, 1.6.3.3
   H+ + Nicotinamide adenine dinucleotide - reduced + O2 -> Hydrogen peroxide + Nicotinamide adenine dinucleotide  (cytosol)
   Genes: CLOINNGCF_964246095_20210 and CLOINNGCF_964246095_20215
   Rhea 11264, 11265; KEGG R07171; MetaNetX MNXR102010

16. Aromatic amino acid aminotransferase phenylalanine
   Indolepyruvate + L-Phenylalanine <-> Phenylpyruvate + L-Tryptophan  (cytosol)

17. Aromatic amino acid aminotransferase tyrosine
   4-Methyl-2-oxopentanoate + L-Tyrosine <-> 3-(4-Hydroxyphenyl)pyruvate + L-Leucine  (cytosol)

18. (S)-Propane-1,2-diol exchange
   (S)-Propane-1,2-diol <->  (extracellular space)

19. 1,3-Propanediol exchange
   1,3-Propanediol <->  (extracellular space)

20. 2-3-dihydroxybenzoylserine trimer Exchange
   2-3-dihydroxybenzoylserine trimer <->  (extracellular space)

21. 2 5 diketo D gluconate exchange
   2,5-diketo-D-gluconate <->  (extracellular space)

22. Meso-2,6-Diaminoheptanedioate exchange
   Meso-2,6-Diaminoheptanedioate <->  (extracellular space)

23. EX_2ameph_e
   2-Aminoethylphosphonate <->  (extracellular space)

24. 2 hydroxy 3 methyl butanoate exchange
   2 hydroxy 3 methyl butanoate <->  (extracellular space)

25. 2  Hydroxymethyl phenol exchange
   2 Hydroxymethyl phenol <->  (extracellular space)

26. N  2 methyl 3 5 dinitrophenyl  4 methyl 3 5 dinitroaniline exchange
   N 2 methyl 3 5 dinitrophenyl 4 methyl 3 5 dinitroaniline <->  (extracellular space)

27. 2 methyl butanoic acid exchange
   2 methyl butanoic acid <->  (extracellular space)

28. 2 Phosphoglycolate exchange
   2-Phosphoglycolate <->  (extracellular space)

29. EX 34dhbz LPAREN e RPAREN
   3,4-Dihydroxybenzoate <->  (extracellular space)

30. N N bis 3 5 dinitrotolyl  amine exchange
   N N bis 3 5 dinitrotolyl amine <->  (extracellular space)

31. 3'-GMP exchange
   Guanosine 3 phosphate <->  (extracellular space)

32. 4-Aminobutanoate exchange
   4-Aminobutanoate <->  (extracellular space)

33. Exchange of 4-ammoniobutanal
   4-Aminobutanal <->  (extracellular space)

34. 4-Hydroxy-benzyl alcohol exchange
   4-Hydroxy-benzyl alcohol <->  (extracellular space)

35. 5-Dehydro-D-gluconate exchange
   5-Dehydro-D-gluconate <->  (extracellular space)

36. EX_5drib_e
   5'-deoxyribose <->  (extracellular space)

37. EX_5mdru1p_e
   5-Methylthio-5-deoxy-D-ribulose 1-phosphate <->  (extracellular space)

38. L-alanine-L-glutamate exchange
   L-alanine-L-glutamate <->  (extracellular space)

39. L-Cysteate exchange
   L-Cysteate <->  (extracellular space)

40. R  3 Hydroxy 4Z decenic acid exchange
   3 Hydroxy 4Z decenic acid <->  (extracellular space)

41. R  3 hydroxydecanoic acid exchange
   3 hydroxydecanoic acid <->  (extracellular space)

42. L Arabinitol exchange
   L Arabinitol <->  (extracellular space)

43. L Arabinitol exchange
   L Arabinitol <->  (extracellular space)

44. Acetaldehyde exchange
   Acetaldehyde <->  (extracellular space)

45. N-Acetyl-D-glucosamine exchange
   N-Acetyl-D-glucosamine <->  (extracellular space)

46. N-Acetyl-D-mannosamine exchange
   N-Acetyl-D-mannosamine <->  (extracellular space)

47. N-Acetylneuraminate exchange
   N-Acetylneuraminate <->  (extracellular space)

48. EX actn R LPAREN e RPAREN
   R Acetoin <->  (extracellular space)

49. Adenine exchange
   Adenine <->  (extracellular space)

50. Ala L asp L exchange
   Ala L asp L <->  (extracellular space)

51. Ala L glu L exchange
   Ala L glu L <->  (extracellular space)

52. EX_ala_L_thr__L_e
   Ala-L-Thr-L <->  (extracellular space)

53. D-Alanine exchange
   D-Alanine <->  (extracellular space)

54. L-Alanine exchange
   L-Alanine <->  (extracellular space)

55. Ala-gln exchange
   Ala-Gln <->  (extracellular space)

56. Ala-His exchange
   Ala-His <->  (extracellular space)

57. Ala-leu exchange
   Ala-Leu <->  (extracellular space)

58. D-Alanyl-D-alanine exchange
   D-Alanyl-D-alanine <->  (extracellular space)

59. L-alanylglycine exchange
   L-alanylglycine <->  (extracellular space)

60. D-Allose exchange
   D-Allose <->  (extracellular space)

61. Allantoin exchange
   Allantoin <->  (extracellular space)

62. AMP exchange
   AMP <->  (extracellular space)

63. N-Acetyl-D-glucosamine(anhydrous)N-Acetylmuramic acid exchange
   N-Acetyl-D-glucosamine(anhydrous)N-Acetylmuramic acid <->  (extracellular space)

64. L-Arabinose exchange
   L-Arabinose <->  (extracellular space)

65. Arbutin exchange
   Arbutin <->  (extracellular space)

66. L-Arginine exchange
   L-Arginine <->  (extracellular space)

67. L-Ascorbate exchange
   L-Ascorbate <->  (extracellular space)

68. L-Asparagine exchange
   L-Asparagine <->  (extracellular space)

69. Arsenite exchange
   Arsenite <->  (extracellular space)

70. Arsenate exchange
   Arsenate <->  (extracellular space)

71. D-Aspartate exchange
   D-Aspartate <->  (extracellular space)

72. L-Aspartate exchange
   L-Aspartate <->  (extracellular space)

73. Beta alanyl L alanine exchange
   Beta alanylL alanine <->  (extracellular space)

74. Beta alanyl beta alanine exchange
   Beta alanyl beta alanine <->  (extracellular space)

75. Beta alanyl L glycine exchange
   Beta alanylL glycine <->  (extracellular space)

76. Beta alanyl L leucine exchange
   Beta alanylL leucine <->  (extracellular space)

77. Beta Alaninamide exchange
   Beta Alaninamide <->  (extracellular space)

78. Exchange of Biliverdin
   Biliverdin cytosol <->  (extracellular space)

79. R R  2 3 Butanediol exchange
   R R 2 3 Butanediol <->  (extracellular space)

80. Biotin exchange
   Biotin <->  (extracellular space)

81. Benzoate exchange
   Benzoate <->  (extracellular space)

82. Calcium exchange, EC 3.6.3.8
   Calcium <->  (extracellular space)

83. Exchange reaction for carnosine
   L-Carnosine <->  (extracellular space)

84. Cellobiose exchange
   Cellobiose <->  (extracellular space)

85. Cys-Gly exchange
   Cys Gly <->  (extracellular space)

86. Choline exchange
   Choline <->  (extracellular space)

87. EX chols LPAREN e RPAREN
   Choline sulfate <->  (extracellular space)

88. Citrate exchange
   Citrate <->  (extracellular space)

89. Chloride exchange
   Chloride <->  (extracellular space)

90. CMP exchange
   CMP <->  (extracellular space)

91. CO2 exchange
   CO2 <->  (extracellular space)

92. EX co LPAREN e RPAREN
   Carbon monoxide <->  (extracellular space)

93. EX coa LPAREN e RPAREN
   Coenzyme A <->  (extracellular space)

94. Co2+ exchange
   Co2+ <->  (extracellular space)

95. L-Carnitine exchange
   L-Carnitine <->  (extracellular space)

96. Cu2+ exchange
   Copper <->  (extracellular space)

97. Hydrogen cyanide exchange
   Hydrogen cyanide <->  (extracellular space)

98. L-Cysteine exchange
   L-Cysteine <->  (extracellular space)

99. EX_dachi_e
   Diacetylchitobiose <->  (extracellular space)

100. Deoxycytidine exchange
   Deoxycytidine <->  (extracellular space)

101. Dimethyl sulfide exchange
   Dimethyl sulfide <->  (extracellular space)

102. Dimethyl sulfoxide exchange
   Dimethyl sulfoxide <->  (extracellular space)

103. Deoxy D Ribose exchange
   Deoxyribose <->  (extracellular space)

104. DTMP exchange
   DTMP <->  (extracellular space)

105. Ethanolamine exchange
   Ethanolamine <->  (extracellular space)

106. Fe2+ exchange
   Fe2+ <->  (extracellular space)

107. Fe3+ exchange
   Iron (Fe3+) <->  (extracellular space)

108. Fe(III)dicitrate exchange
   Fe(III)dicitrate <->  (extracellular space)

109. Ferrypyoverdine  P putida KT2440 specific  exchange
   Ferrypyoverdine P putida KT2440 specific <->  (extracellular space)

110. Fe-enterobactin exchange
   Fe-enterobactin <->  (extracellular space)

111. EX fol LPAREN e RPAREN
   Folate <->  (extracellular space)

112. Exchange of N-Formimidoyl-L-Glutamate
   N-Formimidoyl-L-glutamate <->  (extracellular space)

113. D-Fructose exchange
   D-Fructose <->  (extracellular space)

114. EX_fuc_e
   L-fuculose <->  (extracellular space)

115. Beta D-Galactose exchange
   Beta D-Galactose <->  (extracellular space)

116. D-Galactose exchange
   D-Galactose <->  (extracellular space)

117. D Galactosamine exchange
   D Galactosamine C6H13NO5 <->  (extracellular space)

118. L-Galactonate exchange
   L-Galactonate <->  (extracellular space)

119. Galactitol exchange
   Galactitol <->  (extracellular space)

120. D-Glucosamine exchange
   D-Glucosamine <->  (extracellular space)

121. D-Glucose exchange
   D-Glucose <->  (extracellular space)

122. EX_glc__aD_e
   Alpha D-glucose <->  (extracellular space)

123. D-Glucuronate exchange
   D-Glucuronate <->  (extracellular space)

124. L-Glutamine exchange
   L-Glutamine <->  (extracellular space)

125. L-Glutamate exchange
   L-Glutamate <->  (extracellular space)

126. Gly asn L exchange
   Gly asn L <->  (extracellular space)

127. Gly asp L exchange
   Gly asp L <->  (extracellular space)

128. Gly-cys exchange
   Gly-Cys <->  (extracellular space)

129. Glycine exchange
   Glycine <->  (extracellular space)

130. EX_gly_gln_e
   Gly-Gln <->  (extracellular space)

131. Gly glu L exchange
   Gly glu L <->  (extracellular space)

132. EX_gly_leu_e
   Gly-Leu <->  (extracellular space)

133. Gly-met exchange
   Gly-Met <->  (extracellular space)

134. Gly-Phe exchange
   Gly-Phe <->  (extracellular space)

135. Gly pro L exchange
   Gly pro L C7H12N2O3 <->  (extracellular space)

136. Gly-tyr exchange
   Gly-Tyr <->  (extracellular space)

137. Glycine betaine exchange
   Glycine betaine <->  (extracellular space)

138. Glycerol 3-phosphate exchange
   Glycerol 3-phosphate <->  (extracellular space)

139. Glycerol exchange
   Glycerol <->  (extracellular space)

140. Glycolate exchange
   Glycolate <->  (extracellular space)

141. EX_glyglygln_e
   Glycine-glycine-glutamine tripeptide <->  (extracellular space)

142. GMP exchange
   GMP <->  (extracellular space)

143. Reduced glutathione exchange
   Reduced glutathione <->  (extracellular space)

144. Guanine exchange
   Guanine <->  (extracellular space)

145. H2 exchange
   Hydrogen <->  (extracellular space)

146. H2O exchange
   H2O <->  (extracellular space)

147. H+ exchange
   H+ <->  (extracellular space)

148. EX_ham_e
   Hydroxylamine <->  (extracellular space)

149. EX hco3 LPAREN e RPAREN
   Bicarbonate <->  (extracellular space)

150. L-Histidine exchange
   L-Histidine <->  (extracellular space)

151. Hydroquinone exchange
   Hydroquinone <->  (extracellular space)

152. Hypoxanthine exchange
   Hypoxanthine <->  (extracellular space)

153. L-Isoleucine exchange
   L-Isoleucine <->  (extracellular space)

154. Myo-Inositol exchange
   Myo-Inositol <->  (extracellular space)

155. EX_istfrnA_e
   Iron bound extracellular staphyloferrin A <->  (extracellular space)

156. EX_istfrnB_e
   Iron bound extracellular staphyloferrin B <->  (extracellular space)

157. K+ exchange
   Potassium <->  (extracellular space)

158. L-Lactate exchange
   L-Lactate <->  (extracellular space)

159. Lactose exchange
   Lactose <->  (extracellular space)

160. L-Leucine exchange
   L-Leucine <->  (extracellular space)

161. L-Lysine exchange
   L-Lysine <->  (extracellular space)

162. EX_lysglugly_e
   Lysine-glutamine-glycine tripeptide <->  (extracellular space)

163. Alpha Methyl D glucoside exchange
   Alpha Methyl D glucoside <->  (extracellular space)

164. L-Malate exchange
   L-Malate <->  (extracellular space)

165. Maltose exchange
   Maltose <->  (extracellular space)

166. EX malthp LPAREN e RPAREN
   Maltoheptaose <->  (extracellular space)

167. Maltohexaose exchange
   Maltohexaose <->  (extracellular space)

168. Maltotriose exchange
   Maltotriose <->  (extracellular space)

169. D Mannose 1 phosphate exchange
   D-Mannose 1-phosphate <->  (extracellular space)

170. D-Mannose exchange
   D-Mannose <->  (extracellular space)

171. 2(alpha-D-Mannosyl)-D-glycerate exchange
   2(alpha-D-Mannosyl)-D-glycerate <->  (extracellular space)

172. Beta Methylglucoside exchange
   Beta Methylglucoside <->  (extracellular space)

173. Methanol exchange
   Methanol <->  (extracellular space)

174. Met L ala L exchange
   Met L ala L C8H16N2O3S <->  (extracellular space)

175. D-Methionine exchange
   D-Methionine <->  (extracellular space)

176. L-Methionine exchange
   L-Methionine <->  (extracellular space)

177. L methionine R oxide exchange
   L methionine R oxide <->  (extracellular space)

178. L Methionine S oxide exchange
   L Methionine S oxide <->  (extracellular space)

179. L-methionine-R-sulfoxide exchange
   L-methionine-R-sulfoxide <->  (extracellular space)

180. L-Methionine S-oxide exchange
   L-Methionine Sulfoxide <->  (extracellular space)

181. Mg exchange
   Magnesium <->  (extracellular space)

182. Mn2+ exchange
   Manganese <->  (extracellular space)

183. D-Mannitol exchange
   D-Mannitol <->  (extracellular space)

184. Molybdate exchange
   Molybdate <->  (extracellular space)

185. Methanesulfonate exchange
   Methanesulfonate <->  (extracellular space)

186. (2R,4S)-2-methyl-2,3,3,4-tetrahydroxytetrahydrofuran exchange
   (2R,4S)-2-methyl-2,3,3,4-tetrahydroxytetrahydrofuran <->  (extracellular space)

187. N2 exchange
   Nitrogen <->  (extracellular space)

188. Nicotinamide exchange
   Nicotinamide <->  (extracellular space)

189. Ammonia exchange
   Ammonium <->  (extracellular space)

190. NMN exchange
   NMN <->  (extracellular space)

191. Nitrate exchange
   Nitrate <->  (extracellular space)

192. Nitric oxide exchange
   Nitric oxide <->  (extracellular space)

193. O2 exchange
   O2 <->  (extracellular space)

194. Octadecenoate (n-C18:1) exchange
   Octadecenoate (n-C18:1) <->  (extracellular space)

195. Phenylethyl alcohol exchange
   Phenylethyl alcohol <->  (extracellular space)

196. L-Phenylalanine exchange
   L-Phenylalanine <->  (extracellular space)

197. Protoheme exchange
   Protoheme <->  (extracellular space)

198. Phosphate exchange
   Phosphate <->  (extracellular space)

199. Propanal exchange
   Propanal <->  (extracellular space)

200. Propanoyl phosphate exchange
   Propanoyl phosphate <->  (extracellular space)

201. EX_ppat_e
   Phosphonate <->  (extracellular space)

202. Diphosphate exchange
   Diphosphate <->  (extracellular space)

203. L-Proline exchange
   L-Proline <->  (extracellular space)

204. L-Prolinylglycine exchange
   L-Prolinylglycine <->  (extracellular space)

205. EX_prohisglu_e
   Proline-histidine-glutamine tripeptide <->  (extracellular space)

206. Putrescine exchange
   Putrescine <->  (extracellular space)

207. Pyoverdine  P putida specific  exchange
   Pyoverdine P putida specific <->  (extracellular space)

208. Raffinose exchange
   Raffinose <->  (extracellular space)

209. D-Ribose exchange
   D-Ribose <->  (extracellular space)

210. Riboflavin exchange
   Riboflavin C17H20N4O6 <->  (extracellular space)

211. L-Rhamnose exchange
   L-Rhamnose <->  (extracellular space)

212. Salicin exchange
   Salicin <->  (extracellular space)

213. D-Sorbitol exchange
   D-Sorbitol <->  (extracellular space)

214. Selenate exchange
   Selenate <->  (extracellular space)

215. D-Serine exchange
   D-Serine <->  (extracellular space)

216. L-Serine exchange
   L-Serine <->  (extracellular space)

217. EX_serglugly_e
   Serine-glutamine-glycine tripeptide <->  (extracellular space)

218. Selenite exchange
   Selenite <->  (extracellular space)

219. Sulfate exchange
   Sulfate <->  (extracellular space)

220. Spermidine exchange
   Spermidine <->  (extracellular space)

221. EX_stfrnA_e
   Staphyloferrin A <->  (extracellular space)

222. EX_stfrnB_e
   Staphyloferrin B <->  (extracellular space)

223. Sucrose exchange
   Sucrose <->  (extracellular space)

224. Taurine exchange
   Taurine <->  (extracellular space)

225. Thiocyanate exchange
   Thiocyanate <->  (extracellular space)

226. Tetrathionate exchange
   Tetrathionate <->  (extracellular space)

227. EX_tgt_e
   Tagatose <->  (extracellular space)

228. L-Threonine exchange
   L-Threonine <->  (extracellular space)

229. Thymine exchange
   Thymine <->  (extracellular space)

230. EX_tmam_e
   Trimethylamine <->  (extracellular space)

231. 2 4 6 Trinitrotoluene exchange
   2 4 6 Trinitrotoluene <->  (extracellular space)

232. Trehalose exchange
   Trehalose <->  (extracellular space)

233. L-Tryptophan exchange
   L-Tryptophan <->  (extracellular space)

234. Thiosulfate exchange
   Thiosulfate <->  (extracellular space)

235. L-Tyrosine exchange
   L-Tyrosine <->  (extracellular space)

236. EX_uaccg_e
   UDP-N-acetyl-3-O-(1-carboxyvinyl)-D-glucosamine <->  (extracellular space)

237. Undecaprenyl phosphate exchange
   Undecaprenyl phosphate <->  (extracellular space)

238. Uracil exchange
   Uracil <->  (extracellular space)

239. L-Valine exchange
   L-Valine <->  (extracellular space)

240. Xanthine exchange
   Xanthine <->  (extracellular space)

241. D-Xylose exchange
   D-Xylose <->  (extracellular space)

242. Zinc exchange
   Zinc <->  (extracellular space)